One subsystem of 1287066.3 (emmamglass/PATHGENN), a genome-scale metabolic model of Enterococcus faecalis DENG1: 8 reactions and 22 genes.
The model file names no subsystems; reactions are grouped by the subsystem or pathway that their identifiers have in BiGG, VMH, KEGG or MetaCyc, so a group may be only a fragment of its pathway.
Gene identifiers with a prefix, such as efl:EF62_0622, appear to be sequence matches in KEGG and can belong to other species.

reaction | equation | compartment | EC | gene rule | PMID
D-Glyceraldehyde:Nad+ Oxidoreductase | H2O + NAD + D-Glyceraldehyde => NADH + 2 H+ + Glycerate | cytosol | 1.2.1.3 | efl:EF62_0622 | -
Phosphatidylglycerol:Membrane-Derived-Oligosaccharide-D-Glucose Glycerophosphotransferase | Phosphatidylglycerol + Diglucosyl-diacylglycerol <=> Glycerophosphoglycoglycerolipid + 1,2-Diacyl-sn-glycerol | cytosol | 2.7.8.20 | pku:AUO94_12960 or orn:DV701_17895 or efa:EF1264 or cae:SMB_G2466 or efn:DENG_01995 | -
ATP:1,2-diacylglycerol 3-phosphotransferase | 1,2-Diacyl-sn-glycerol + ATP <=> 1,2-diacyl-sn-glycerol 3-phosphate + ADP + H+ | cytosol | 2.7.1.107 | vcp:H9L18_02920 or apr:Apre_0330 or jar:G7057_03290 or efn:DENG_00776 or spz:M5005_Spy0879 | -
UDPglucose:1,2-diacylglycerol 3-D-glucosyltransferase | UDP-glucose + 1,2-Diacyl-sn-glycerol <=> Glcbeta1->3acyl2Gro + UDP | cytosol | 2.4.1.157, 2.4.1.336 | tnr:Thena_0183 or efn:DENG_02443 | -
Monoacylglycerol Acylhydrolase | Glyceride + H2O <=> Carboxylic acid + H+ + Glycerol | cytosol | 3.1.1.23, 3.1.1.79 | req:REQ_42200 or mrm:A7982_13246 or cck:Ccar_06355 | -
Glycerol:Nad+ 2-Oxidoreductase | Glycerol + NAD <=> Glycerone + NADH + H+ | cytosol | 1.1.1.6 | efa:EF1358 or tli:Tlie_0212 or oni:Osc7112_2189 | -
ATP:glycerol 3-phosphotransferase | ATP + Glycerol <=> ADP + H+ + Glycerol-3-phosphate | cytosol | 2.7.1.30 | efa:EF1929 | -
Sn-Glycerol-3-Phosphate Phosphohydrolase | Glycerol-3-phosphate + H2O => Glycerol + Phosphate | cytosol | 3.1.3.21 | orn:DV701_01810 or sace:GIY23_11315 | -

Genes: vcp:H9L18_02920, apr:Apre_0330, jar:G7057_03290, efn:DENG_00776, spz:M5005_Spy0879, efa:EF1358, tli:Tlie_0212, oni:Osc7112_2189, tnr:Thena_0183, efn:DENG_02443, efl:EF62_0622, pku:AUO94_12960, orn:DV701_17895, efa:EF1264, cae:SMB_G2466, efn:DENG_01995, orn:DV701_01810, sace:GIY23_11315, req:REQ_42200, mrm:A7982_13246, cck:Ccar_06355, efa:EF1929

Subsystem: Glycerolipid metabolism